Lysine metabolism in Acinetobacter junii 65
Subsystem of EMBL GEMs Acinetobacter junii 65, a genome-scale metabolic model of Acinetobacter junii 65. It holds 17 reactions and 6 genes.
The model file names no subsystems; reactions are grouped by the subsystem or pathway that their identifiers have in BiGG, VMH, KEGG or MetaCyc, so a group may be only a fragment of its pathway.

1. Lysine oxygenase, EC 1.13.12.2
   L-Lysine + O2 => CO2 + H+ + H2O + 5-Aminopentanamide  (cytosol)

2. APENTAMAH, EC 3.5.1.30
   H2O + 5-Aminopentanamide => 5-Aminopentanoate + Ammonia  (cytosol)

3. 5-aminopentanoate:2-oxoglutarate aminotransferase, EC 2.6.1.48
   2-Oxoglutarate + 5-Aminopentanoate <=> L-Glutamate + 5-Oxopentanoate  (cytosol)

4. 2 aminoadipate transaminase, EC 2.6.1.39
   L-Glutamate + 2 Oxoadipate <=> 2-Oxoglutarate + L 2 Aminoadipate  (cytosol)

5. D Lysine2 oxoglutarate aminotransferase
   2-Oxoglutarate + D-Lysine <=> D-Glutamate + 6-Amino-2-oxohexanoate  (cytosol)
   Genes: WP_075695924.1

6. PPD2CSPp spontaneous cyclization reaction
   6-Amino-2-oxohexanoate <=> H2O + Delta1-Piperideine-2-carboxylate  (cytosol)

7. L PipecolateNADP 2 oxidoreductase, EC 1.5.1.21
   H+ + Nicotinamide adenine dinucleotide phosphate - reduced + Delta1-Piperideine-2-carboxylate => Nicotinamide adenine dinucleotide phosphate + L-Pipecolate  (cytosol)

8. L Pipecolateoxygen 1 6 oxidoreductase, EC 1.5.3.7
   O2 + L-Pipecolate => H+ + Hydrogen peroxide + 2,3,4,5-Tetrahydropyridine-2-carboxylate  (cytosol)

9. AAPSAS, EC 1.2.1.31, 1.4.1.18
   H+ + H2O + 2,3,4,5-Tetrahydropyridine-2-carboxylate <=> L 2 Aminoadipate 6 semialdehyde  (cytosol)

10. L-aminoadipate-semialdehyde dehydrogenase (NADH), EC 1.2.1.31
   H2O + Nicotinamide adenine dinucleotide + L 2 Aminoadipate 6 semialdehyde => 2 H+ + Nicotinamide adenine dinucleotide - reduced + L 2 Aminoadipate  (cytosol)

11. D Lysinepyruvate aminotransferase
   Pyruvate + D-Lysine <=> D-Alanine + 6-Amino-2-oxohexanoate  (cytosol)
   Genes: WP_075695924.1

12. Glutarate-semialdehyde:NAD+ oxidoreductase, EC 1.2.1.20
   H2O + Nicotinamide adenine dinucleotide + 5-Oxopentanoate => 2 H+ + Nicotinamide adenine dinucleotide - reduced + Glutarate  (cytosol)
   Genes: WP_004909816.1 or H2677_RS08885 [WP_004915353_1]

13. Glutaryl-CoA synthetase, EC 6.2.1.6
   ATP + Coenzyme A + Glutarate => ADP + Phosphate + Glutaryl-CoA  (cytosol)
   Genes: sucD [WP_004908342_1]

14. Glutaryl-CoA dehydrogenase (citosol), EC 1.3.99.7
   Flavin adenine dinucleotide oxidized + H+ + Glutaryl-CoA => Crotonoyl-CoA + CO2 + Flavin adenine dinucleotide reduced  (cytosol)

15. Lysine racemase, EC 5.1.1.9
   L-Lysine <=> D-Lysine  (cytosol)

16. 2 Oxoadipatelipoamde 2 oxidoreductase decarboxylating and acceptor succinylating, EC 1.2.4.2
   H+ + 2 Oxoadipate + Lipoamide => CO2 + S-Glutaryldihydrolipoamide  (cytosol)
   Genes: WP_004963584.1

17. Glutaryl CoAdihydrolipoamide S succinyltransferase, EC 2.3.1.61
   Coenzyme A + S-Glutaryldihydrolipoamide => Dihydrolipoamide + Glutaryl-CoA  (cytosol)
   Genes: H2677_RS11760 [WP_004908351_1]